SRR9220534.asm1 (Gibbons-Lab/2021_microbiome_course_data): Pyrimidine metabolism
Organism: an organism or community that the file does not name
8 reactions and 7 genes.
The model file names no subsystems; reactions are grouped by the subsystem or pathway that their identifiers have in BiGG, VMH, KEGG or MetaCyc, so a group may be only a fragment of its pathway.

1. DCTP deaminase (DCTPD2), EC 3.5.4.13
   CTP + H2O + H+ => Ammonium + UTP  (cytosol)
   Genes: k141_68_183

2. RNTR4_2
   Reduced FMN + UTP => DUTP + FMN C17H19N4O9P + H2O  (cytosol)
   Genes: k141_48_142

3. Dihydropyrimidinase (DHPD), EC 3.5.2.2
   5,6-dihydrouracil + H2O => N-Carbamoyl-beta-alanine + H+  (cytosol)
   Genes: k141_108_231

4. Pyrimidine-nucleoside phosphorylase (cytosine) (PYNP1), EC 2.4.2.2
   Cytosine + Alpha-D-Ribose 1-phosphate <=> Cytidine + Phosphate  (cytosol)
   Genes: k141_75_220

5. ITP:cytidine 5'-phosphotransferase (ITCY), EC 2.7.1.48
   Cytidine + ITP => CMP + H+ + IDP  (cytosol)
   Genes: k141_68_182

6. Pyruvate kinase(5) (PYK5), EC 2.7.1.40
   H+ + IDP + Phosphoenolpyruvate => ITP + Pyruvate  (cytosol)
   Genes: k141_37_114 or k141_37_294

7. Uridine kinase (ITP:Uridine) (URIK3), EC 2.7.1.48
   ITP + Uridine => H+ + IDP + UMP  (cytosol)
   Genes: k141_68_182

8. RNTR3_2
   CTP + Reduced FMN => DCTP + FMN C17H19N4O9P + H2O  (cytosol)
   Genes: k141_48_142